Ethylbenzene degradation in Acidobacterium capsulatum (strain ATCC 51196 / DSM 11244 / JCM 7670)
Subsystem of Path2Models BMID000000141393, a genome-scale metabolic model of Acidobacterium capsulatum (strain ATCC 51196 / DSM 11244 / JCM 7670). It holds 1 reaction and 1 gene.
The model assigns no subsystems; reactions are grouped by the KEGG pathway of their KEGG reaction, so a group may be only a fragment of its pathway. Arrows are two-way because the pipeline did not curate directions.

reaction | equation | compartment | EC | gene rule | PMID
MNXR59866_i: R05506 | CoA + 3-oxo-3-phenylpropionyl-CoA <=> acetyl-CoA(4-) + benzoyl-CoA | intracellular | 2.3.1.-, 2.3.1.16 | ACP_2819 | -